Transport in Clostridium cochlearium NLAE zl C224
Subsystem of EMBL GEMs Clostridium cochlearium NLAE zl C224, a genome-scale metabolic model of Clostridium cochlearium NLAE zl C224. It holds 56 reactions and 79 genes.
The model file names no subsystems; reactions are grouped by the subsystem or pathway that their identifiers have in BiGG, VMH, KEGG or MetaCyc, so a group may be only a fragment of its pathway.

reaction | equation | compartment | EC | gene rule | PMID
2PGLYCt6: 2 Phosphoglycolate transport inout via proton symport | H+ [extracellular space] + 2-Phosphoglycolate [extracellular space] ⇌ 2-Phosphoglycolate [cytosol] + H+ [cytosol] | several | - | - | -
5MTRt2: 5 Methylthio D ribose transport inout via proton symport | 5-Methylthio-D-ribose [extracellular space] + H+ [extracellular space] ⇌ 5-Methylthio-D-ribose [cytosol] + H+ [cytosol] | several | - | - | -
ARBabc: L-arabinose transport via ABC system | ATP [cytosol] + H2O [cytosol] + L-Arabinose [extracellular space] → ADP [cytosol] + L-Arabinose [cytosol] + H+ [cytosol] + Phosphate [cytosol] | several | 3.6.3.17 | WP_089866689.1 | -
ARBt2r: L-arabinose transport via proton symport | L-Arabinose [extracellular space] + H+ [extracellular space] ⇌ L-Arabinose [cytosol] + H+ [cytosol] | several | - | - | -
ASPt2r: L aspartate reversible transport via proton symport | L-Aspartate [extracellular space] + H+ [extracellular space] ⇌ L-Aspartate [cytosol] + H+ [cytosol] | several | - | WP_089863286.1 | -
CA2abc1: Calcium efflux  via ABC system | ATP [cytosol] + Calcium [cytosol] + H2O [cytosol] → ADP [cytosol] + H+ [cytosol] + Phosphate [cytosol] + Calcium [extracellular space] | several | 3.6.3, 3.6.3.8 | WP_089865347.1 | -
CD2abc1: Cadmium transport out via ABC system | ATP [cytosol] + Cadmium [cytosol] + H2O [cytosol] → ADP [cytosol] + H+ [cytosol] + Phosphate [cytosol] + Cadmium [extracellular space] | several | 3.6.3.46 | WP_089867688.1 | -
CITt12: Citrate transport in via Ni complex | Citrate [extracellular space] + H+ [extracellular space] + Nickel [extracellular space] → Citrate [cytosol] + H+ [cytosol] + Nickel [cytosol] | several | - | - | -
COabc: Cobalt transport via ABC system | ATP [cytosol] + H2O [cytosol] + Co2+ [extracellular space] → ADP [cytosol] + Co2+ [cytosol] + H+ [cytosol] + Phosphate [cytosol] | several | - | (WP_089863176.1 and WP_089863178.1 and WP_089863300.1) or (WP_089866322.1 and WP_089866325.1 and CKV72_RS11000 [WP_089866327_1]) | -
COAt | CoA [extracellular space] ⇌ CoA [cytosol] | several | - | - | -
Cut1: Copper export via ATPase | ATP [cytosol] + Cu2+ [cytosol] + H2O [cytosol] → ADP [cytosol] + H+ [cytosol] + Phosphate [cytosol] + Cu2+ [extracellular space] | several | 3.6.3.4 | WP_089863028.1 | -
CYSGLYt2ir: Cys Gly transport in via symport | Cys-Gly [extracellular space] + H+ [extracellular space] → Cys-Gly [cytosol] + H+ [cytosol] | several | - | - | -
DALAt2r: D-alanine transport via proton symport | D-Alanine [extracellular space] + H+ [extracellular space] ⇌ D-Alanine [cytosol] + H+ [cytosol] | several | - | WP_089865149.1 or WP_089868111.1 | -
DSERt2: D-serine transport via proton symport | H+ [extracellular space] + D-Serine [extracellular space] ⇌ H+ [cytosol] + D-Serine [cytosol] | several | - | WP_089865149.1 | -
FE2abc: Iron (II) transport via ABC system | ATP [cytosol] + H2O [cytosol] + Fe2+ [extracellular space] → ADP [cytosol] + Fe2+ [cytosol] + H+ [cytosol] + Phosphate [cytosol] | several | - | WP_089863854.1 or WP_089865693.1 or (CKV72_RS03675 [WP_089862995_1] and feoB [WP_089862996_1]) or (WP_089864051.1 and WP_089864054.1) | -
FE3abc: Iron (III) transport via ABC system | ATP [cytosol] + H2O [cytosol] + Fe3+ [extracellular space] → ADP [cytosol] + Fe3+ [cytosol] + H+ [cytosol] + Phosphate [cytosol] | several | 3.6.3.30 | (WP_089863116.1 and WP_089863118.1 and WP_089866304.1) or (WP_089863116.1 and WP_089866165.1 and WP_089866304.1) or (WP_089863116.1 and CKV72_RS05845 [WP_089866178_1] and WP_089866304.1) or (WP_089863118.1 and CKV72_RS05850 [WP_089866176_1] and WP_089866304.1) or (WP_089866165.1 and CKV72_RS05850 [WP_089866176_1] and WP_089866304.1) or (CKV72_RS05850 [WP_089866176_1] and CKV72_RS05845 [WP_089866178_1] and WP_089866304.1) | -
FORt2: Formate transport in via proton symport | Formate [extracellular space] + H+ [extracellular space] → Formate [cytosol] + H+ [cytosol] | several | - | CKV72_RS03620 [WP_089863004_1] | -
GALabc: D-galactose transport via ABC system | ATP [cytosol] + H2O [cytosol] + D-Galactose [extracellular space] → ADP [cytosol] + D-Galactose [cytosol] + H+ [cytosol] + Phosphate [cytosol] | several | 3.6.3.17 | CKV72_RS03380 [WP_089863045_1] or (WP_089863043.1 and CKV72_RS03385 [WP_089863044_1] and CKV72_RS03380 [WP_089863045_1]) | -
GALTpts: Galactitol transport via PEP:Pyr PTS | Phosphoenolpyruvate [cytosol] + Galactitol [extracellular space] → Galactitol 1-phosphate [cytosol] + Pyruvate [cytosol] | several | - | - | -
GAMpts: D-glucosamine transport via PEP:Pyr PTS | Phosphoenolpyruvate [cytosol] + D-Glucosamine [extracellular space] → D-Glucosamine 6-phosphate [cytosol] + Pyruvate [cytosol] | several | - | CKV72_RS05345 [WP_089864271_1] and WP_089865815.1 and CKV72_RS00640 [WP_089866670_1] | -
GLCNt2r: D-gluconate transport via proton symport, reversible | D-Gluconate [extracellular space] + H+ [extracellular space] ⇌ D-Gluconate [cytosol] + H+ [cytosol] | several | - | WP_089863291.1 | -
GLCpts: D-glucose transport via PEP:Pyr PTS | Phosphoenolpyruvate [cytosol] + D-Glucose [extracellular space] → D-Glucose 6-phosphate [cytosol] + Pyruvate [cytosol] | several | - | CKV72_RS05345 [WP_089864271_1] and WP_089865815.1 and CKV72_RS00640 [WP_089866670_1] | -
GLUabc: L-glutamate transport via ABC system | ATP [cytosol] + H2O [cytosol] + L-Glutamate [extracellular space] → ADP [cytosol] + L-Glutamate [cytosol] + H+ [cytosol] + Phosphate [cytosol] | several | 3.6.3.21 | WP_089865135.1 and WP_089865138.1 | -
GLUt2r: L glutamate transport via proton symport  reversible | L-Glutamate [extracellular space] + H+ [extracellular space] ⇌ L-Glutamate [cytosol] + H+ [cytosol] | several | - | WP_089863286.1 or WP_089863638.1 | -
GLUt4: Na+/glutamate symport | L-Glutamate [extracellular space] + Sodium [extracellular space] → L-Glutamate [cytosol] + Sodium [cytosol] | several | - | WP_089863286.1 or WP_089863622.1 | -
GLYBabc: Glycine betaine transport via ABC system | ATP [cytosol] + H2O [cytosol] + Glycine betaine [extracellular space] → ADP [cytosol] + Glycine betaine [cytosol] + H+ [cytosol] + Phosphate [cytosol] | several | - | (WP_089866536.1 and WP_089867595.1) or (proV [WP_089863598_1] and CKV72_RS09720 [WP_089863599_1] and CKV72_RS09715 [WP_089863601_1]) | -
GLYBt2r: Glycine betaine transport via proton symport, reversible | Glycine betaine [extracellular space] + H+ [extracellular space] ⇌ Glycine betaine [cytosol] + H+ [cytosol] | several | - | - | -
GLYCt1: Glycerol transport via uniport (facilitated diffusion) | Glycerol [extracellular space] → Glycerol [cytosol] | several | - | CKV72_RS08465 [WP_089863986_1] | -
HDCAt2pp: Hexadecanoate transport via proton symport | H+ [periplasm] + Hexadecanoate (n-C16:0) [periplasm] → H+ [cytosol] + Hexadecanoate (n-C16:0) [cytosol] | several | - | - | -
HISabc: L-histidine transport via ABC system | ATP [cytosol] + H2O [cytosol] + L-Histidine [extracellular space] → ADP [cytosol] + H+ [cytosol] + L-Histidine [cytosol] + Phosphate [cytosol] | several | 3.6.3.21 | - | -
ILEt2r: L isoleucine reversible transport via proton symport | H+ [extracellular space] + L-Isoleucine [extracellular space] ⇌ H+ [cytosol] + L-Isoleucine [cytosol] | several | - | WP_089863110.1 or CKV72_RS08955 [WP_089863799_1] or WP_089865390.1 or WP_089867816.1 | -
LEUt2r: L leucine reversible transport via proton symport | H+ [extracellular space] + L-Leucine [extracellular space] ⇌ H+ [cytosol] + L-Leucine [cytosol] | several | - | WP_089863110.1 or CKV72_RS08955 [WP_089863799_1] or WP_089865390.1 or WP_089867816.1 | -
LYSt3r: L lysine transport out via proton antiport reversible | L-Lysine [cytosol] + H+ [extracellular space] → H+ [cytosol] + L-Lysine [extracellular space] | several | - | CKV72_RS09070 [WP_089863703_1] | -
MALt10: Malate HNa lactate antiporter | L-Lactate [cytosol] + Sodium [cytosol] + 2 H+ [extracellular space] + L-Malate [extracellular space] → 2 H+ [cytosol] + L-Malate [cytosol] + L-Lactate [extracellular space] + Sodium [extracellular space] | several | - | WP_089863889.1 | -
METabc: L-methionine transport via ABC system | ATP [cytosol] + H2O [cytosol] + L-Methionine [extracellular space] → ADP [cytosol] + H+ [cytosol] + L-Methionine [cytosol] + Phosphate [cytosol] | several | - | (CKV72_RS05655 [WP_089866230_1] and CKV72_RS05650 [WP_089866233_1] and CKV72_RS05645 [WP_089866235_1]) or (CKV72_RS05650 [WP_089866233_1] and CKV72_RS05645 [WP_089866235_1] and WP_089867917.1) | -
MGt5: Magnesium transport in/out via permease (no H+) | Magnesium [extracellular space] → Magnesium [cytosol] | several | - | WP_089866240.1 | -
MNt2: Manganese transport in via proton symport | H+ [extracellular space] + Mn2+ [extracellular space] → H+ [cytosol] + Mn2+ [cytosol] | several | - | WP_089865765.1 | -
NAt3_2: Sodium proton antiporter (H:NA is 2) | Sodium [cytosol] + 2 H+ [extracellular space] → 2 H+ [cytosol] + Sodium [extracellular space] | several | - | WP_089868243.1 | -
OCDCAt2pp: Octadecanoate transport via proton symport | H+ [periplasm] + Octadecanoate (n-C18:0) [periplasm] → H+ [cytosol] + Octadecanoate (n-C18:0) [cytosol] | several | - | - | -
OCDCEAt2pp: Octadecenoate transport via proton symport | H+ [periplasm] + Octadecenoate (n-C18:1) [periplasm] → H+ [cytosol] + Octadecenoate (n-C18:1) [cytosol] | several | - | - | -
PIabc: Phosphate transport via ABC system | ATP [cytosol] + H2O [cytosol] + Phosphate [extracellular space] → ADP [cytosol] + H+ [cytosol] + 2 Phosphate [cytosol] | several | 3.6.3.27 | WP_089867493.1 | -
PIt7: Phosphate transport in/out via three Na+ symporter | 3 Sodium [extracellular space] + Phosphate [extracellular space] → 3 Sodium [cytosol] + Phosphate [cytosol] | several | - | WP_089863026.1 | -
PROabc: L-proline transport via ABC system | ATP [cytosol] + H2O [cytosol] + L-Proline [extracellular space] → ADP [cytosol] + H+ [cytosol] + Phosphate [cytosol] + L-Proline [cytosol] | several | - | (WP_089866536.1 and WP_089867595.1) or (proV [WP_089863598_1] and CKV72_RS09720 [WP_089863599_1] and CKV72_RS09715 [WP_089863601_1]) | -
RIBFLVt2: Riboflavin transport in via proton symport | H+ [extracellular space] + Riboflavin [extracellular space] → H+ [cytosol] + Riboflavin [cytosol] | several | - | CKV72_RS00925 [WP_089866001_1] | -
RNF: Ferredoxin:NAD oxidoreductase ( 2 protons traslocation) | 3 H+ [cytosol] + NAD+ [cytosol] + Ferredoxin (reduced form 4:2) [cytosol] → NADH [cytosol] + 2 H+ [extracellular space] + Ferredoxin (oxidized form 4:2) [cytosol] | several | - | rnfB [WP_089862940_1] and rsxA [WP_089862941_1] and rsxE [WP_089862942_1] and CKV72_RS04035 [WP_089862943_1] and CKV72_RS04030 [WP_089862944_1] and rsxC [WP_089862945_1] | -
SO4t2: Sulfate transport in via proton symport | H+ [extracellular space] + Sulfate [extracellular space] → H+ [cytosol] + Sulfate [cytosol] | several | - | WP_089867321.1 | -
St: Sulfur diffusion | Sulfur [extracellular space] ⇌ Sulfur [cytosol] | several | - | none (spontaneous) | -
TRPt2r: L tryptophan reversible transport via proton symport | H+ [extracellular space] + L-Tryptophan [extracellular space] ⇌ H+ [cytosol] + L-Tryptophan [cytosol] | several | - | CKV72_RS03280 [WP_089863283_1] | -
TTDCAt2pp: Tetradecanoate transport via proton symport | H+ [periplasm] + Tetradecanoate (n-C14:0) [periplasm] → H+ [cytosol] + Tetradecanoate (n-C14:0) [cytosol] | several | - | - | -
URAt2: Uracil transport in via proton symport | H+ [extracellular space] + Uracil [extracellular space] → H+ [cytosol] + Uracil [cytosol] | several | - | uraA [WP_089864909_1] | -
VALt2r: L valine reversible transport via proton symport | H+ [extracellular space] + L-Valine [extracellular space] ⇌ H+ [cytosol] + L-Valine [cytosol] | several | - | WP_089863110.1 or CKV72_RS08955 [WP_089863799_1] or WP_089865390.1 or WP_089867816.1 | -
ZNabc: Zinc transport via ABC system | ATP [cytosol] + H2O [cytosol] + Zinc [extracellular space] → ADP [cytosol] + H+ [cytosol] + Phosphate [cytosol] + Zinc [cytosol] | several | 3.6.3.5 | (WP_089863411.1 and CKV72_RS09825 [WP_089863563_1] and CKV72_RS09820 [WP_089863565_1]) or (CKV72_RS09825 [WP_089863563_1] and CKV72_RS09820 [WP_089863565_1] and WP_089863567.1) | -
NO2t2r: Nitrite transport in via proton symport, reversible | H+ [extracellular space] + Nitrite [extracellular space] ⇌ H+ [cytosol] + Nitrite [cytosol] | several | - | CKV72_RS10605 [WP_089863329_1] | -
NO2t3: Nitrite transport out via proton antiport | Nitrite [cytosol] + H+ [extracellular space] → H+ [cytosol] + Nitrite [extracellular space] | several | - | CKV72_RS10605 [WP_089863329_1] | -
RIBabc: D-ribose transport via ABC system | ATP [cytosol] + H2O [cytosol] + D-Ribose [extracellular space] → ADP [cytosol] + H+ [cytosol] + Phosphate [cytosol] + D-Ribose [cytosol] | several | 3.6.3.17 | (rbsD [WP_089863586_1] and CKV72_RS09760 [WP_089863588_1] and rbsC [WP_089863590_1] and WP_089863592.1) or (rbsD [WP_089863586_1] and rbsC [WP_089863590_1] and CKV72_RS09740 [WP_089863594_1] and WP_089867585.1) | -
RIBabc1: D ribose transport out via ABC system | ATP [cytosol] + H2O [cytosol] + D-Ribose [cytosol] → ADP [cytosol] + H+ [cytosol] + Phosphate [cytosol] + D-Ribose [extracellular space] | several | - | rbsD [WP_089863586_1] and rbsC [WP_089863590_1] and CKV72_RS09740 [WP_089863594_1] and WP_089867585.1 | -